76856.6 (emmamglass/PATHGENN): beta-Alanine metabolism
Organism: Fusobacterium nucleatum subsp. nucleatum
3 reactions and 3 genes.
The model file names no subsystems; reactions are grouped by the subsystem or pathway that their identifiers have in BiGG, VMH, KEGG or MetaCyc, so a group may be only a fragment of its pathway.
Identifiers like psyt:DSAG12_01122 are KEGG genes, often of other species, which seem to stand in for this genome's matching genes.

reaction | equation | compartment | EC | gene rule | PMID
rxn32155_c: Propanoyl-Coa:(Acceptor) 2,3-Oxidoreductase | Acrylyl-CoA + FADH2 → FAD + Propionyl-CoA | cytosol | 1.3.99.3 | psyt:DSAG12_01122 | -
rxn32740_c: Malonyl-CoA Decarboxylase | H+ + Malonyl-CoA → CO2 + Acetyl-CoA | cytosol | 4.1.1.9 | sme:SMa0151 | -
rxn31895_c: 3-aminopropanal:NAD+ oxidoreductase | 3-Aminopropanal + H2O + NAD ⇌ beta-Alanine + NADH + 2 H+ | cytosol | 1.2.1.-, 1.2.1.19, 1.2.1.3 | fhw:RN87_05310 | -

Genes: psyt:DSAG12_01122, sme:SMa0151, fhw:RN87_05310